Pentose phosphate pathway in Bacteroides pectinophilus CAG:437
Subsystem of 1263051.0 (lanl/friendlyNets), a genome-scale metabolic model of Bacteroides pectinophilus CAG:437. It holds 11 reactions and 14 genes.
The model file names no subsystems; reactions are grouped by the subsystem or pathway that their identifiers have in BiGG, VMH, KEGG or MetaCyc, so a group may be only a fragment of its pathway.

1. ATP:2-dehydro-3-deoxy-D-gluconate 6-phosphotransferase, EC 2.7.1.178, 2.7.1.45
   ATP + 2-keto-3-deoxygluconate -> ADP + H+ + 2-Keto-3-deoxy-6-phosphogluconate  (cytosol)
   Genes: CDD58473.1 or CDD57212.1 or CDD56658.1

2. 2-dehydro-3-deoxy-D-gluconate-6-phosphate D-glyceraldehyde-3-phosphate-lyase, EC 4.1.2.-, 4.1.2.14
   2-Keto-3-deoxy-6-phosphogluconate <-> Pyruvate + Glyceraldehyde3-phosphate  (cytosol)
   Genes: CDD56660.1 or CDD55860.1

3. sedoheptulose-7-phosphate:D-glyceraldehyde-3-phosphate glyceronetransferase, EC 2.2.1.2
   Glyceraldehyde3-phosphate + Sedoheptulose7-phosphate <-> D-fructose-6-phosphate + D-Erythrose4-phosphate  (cytosol)
   Genes: CDD56036.1

4. Sedoheptulose-7-phosphate:D-glyceraldehyde-3-phosphate glycolaldehyde transferase, EC 2.2.1.1
   Glyceraldehyde3-phosphate + Sedoheptulose7-phosphate <-> ribose-5-phosphate + D-Xylulose5-phosphate  (cytosol)
   Genes: CDD58632.1

5. D-ribose-5-phosphate aldose-ketose-isomerase, EC 5.3.1.6
   ribose-5-phosphate <-> D-Ribulose5-phosphate  (cytosol)
   Genes: CDD57043.1

6. D-Ribulose-5-phosphate 3-epimerase, EC 5.1.3.1
   D-Ribulose5-phosphate <-> D-Xylulose5-phosphate  (cytosol)
   Genes: CDD58960.1 or CDD56593.1

7. ATP:D-ribose-5-phosphate diphosphotransferase, EC 2.7.6.1
   ATP + ribose-5-phosphate <-> AMP + H+ + PRPP  (cytosol)
   Genes: CDD58002.1

8. D-Ribose 1,5-phosphomutase, EC 5.4.2.2, 5.4.2.7
   Ribose 1-phosphate <-> ribose-5-phosphate  (cytosol)
   Genes: CDD58267.1

9. 6-Phospho-D-glucono-1,5-lactone lactonohydrolase, EC 3.1.1.31
   6-phospho-D-glucono-1-5-lactone + H2O -> 6-Phospho-D-gluconate + H+  (cytosol)
   Genes: CDD56595.1

10. 2-Deoxy-D-ribose 1-phosphate 1,5-phosphomutase, EC 5.4.2.7
   deoxyribose-1-phosphate <-> deoxyribose-5-phosphate  (cytosol)
   Genes: CDD58267.1

11. ATP:D-Gluconate 6-phosphotransferase, EC 2.7.1.12
   GLCN + ATP -> ADP + H+ + 6-Phospho-D-gluconate  (cytosol)
   Genes: CDD58447.1